One subsystem of AGORA2 Staphylococcus epidermidis NIHLM021, a genome-scale metabolic model of Staphylococcus epidermidis NIHLM021, version 2.01: 120 reactions and 13 genes.

1. 2-methylpropionyl-ACPmalonyl-[acyl-carrier-protein] C-acyltransferase (decarboxylating), EC 2.3.1.41
   2-methylpropionyl-ACP,isobutyryl-ACP + H+ + Malonyl-[acyl-carrier protein] => 4-methyl-3-oxo-pentanoyl-ACP + acyl carrier protein + CO2  (cytosol)
   Genes: HMPREF9982_RS10765 and HMPREF9982_RS10760

2. 4-methyl-3-oxo-pentanoyl-ACPNADP+ oxidoreductase, EC 1.1.1.100
   4-methyl-3-oxo-pentanoyl-ACP + H+ + NADPH <=> 4-methyl-3-hydroxy-pentanoyl-ACP + NADP+  (cytosol)
   Genes: HMPREF9982_RS11190 or HMPREF9982_RS02960

3. 3-methylbutanoyl-ACPmalonyl-[acyl-carrier-protein] C-acyltransferase (decarboxylating), EC 2.3.1.41
   3-methylbutanoyl-ACP,isovaleryl-ACP + H+ + Malonyl-[acyl-carrier protein] => 5-methyl-3-oxo-hexanoyl-ACP + acyl carrier protein + CO2  (cytosol)
   Genes: HMPREF9982_RS10765 and HMPREF9982_RS10760

4. 5-methyl-3-oxo-hexanoyl-ACPNADP+ oxidoreductase, EC 1.1.1.100
   5-methyl-3-oxo-hexanoyl-ACP + H+ + NADPH <=> 5-methyl-3-hydroxy-hexanoyl-ACP + NADP+  (cytosol)
   Genes: HMPREF9982_RS02960 or HMPREF9982_RS11190

5. 5-methyl-3-hydroxy-hexanoyl-ACP hydro-lyase, EC 4.2.1.59
   5-methyl-3-hydroxy-hexanoyl-ACP => 5-methyl-trans-hex-2-enoyl-ACP + H2O  (cytosol)

6. 5-methyl-trans-hex-2-enoyl-ACPNAD+ oxidoreductase (A-specific), EC 1.3.1.9
   5-methyl-trans-hex-2-enoyl-ACP + H+ + NADH => 5-methyl-hexanoyl-ACP + NAD+  (cytosol)
   Genes: HMPREF9982_RS10710

7. 5-methyl-hexanoyl-ACPmalonyl-[acyl-carrier-protein] C-acyltransferase (decarboxylating), EC 2.3.1.41
   5-methyl-hexanoyl-ACP + H+ + Malonyl-[acyl-carrier protein] => 7-methyl-3-oxo-octanoyl-ACP + acyl carrier protein + CO2  (cytosol)
   Genes: HMPREF9982_RS10760 and HMPREF9982_RS10765

8. 7-methyl-3-oxo-octanoyl-ACPNADP+ oxidoreductase, EC 1.1.1.100
   7-methyl-3-oxo-octanoyl-ACP + H+ + NADPH <=> 7-methyl-3-hydroxy-octanoyl-ACP + NADP+  (cytosol)
   Genes: HMPREF9982_RS02960 or HMPREF9982_RS11190

9. 7-methyl-3-hydroxy-octanoyl-ACP hydro-lyase, EC 4.2.1.59
   7-methyl-3-hydroxy-octanoyl-ACP => 7-methyl-trans-oct-2-enoyl-ACP + H2O  (cytosol)

10. 7-methyl-trans-oct-2-enoyl-ACPNAD+ oxidoreductase (A-specific), EC 1.3.1.9
   7-methyl-trans-oct-2-enoyl-ACP + H+ + NADH => 7-methyl-octanoyl-ACP + NAD+  (cytosol)
   Genes: HMPREF9982_RS10710

11. 7-methyl-octanoyl-ACPmalonyl-[acyl-carrier-protein] C-acyltransferase (decarboxylating), EC 2.3.1.41
   7-methyl-octanoyl-ACP + H+ + Malonyl-[acyl-carrier protein] => 9-methyl-3-oxo-decanoyl-ACP + acyl carrier protein + CO2  (cytosol)
   Genes: HMPREF9982_RS10765 and HMPREF9982_RS10760

12. 9-methyl-3-oxo-decanoyl-ACPNADP+ oxidoreductase, EC 1.1.1.100
   9-methyl-3-oxo-decanoyl-ACP + H+ + NADPH <=> 9-methyl-3-hydroxy-decanoyl-ACP + NADP+  (cytosol)
   Genes: HMPREF9982_RS02960 or HMPREF9982_RS11190

13. 9-methyl-3-hydroxy-decanoyl-ACP hydro-lyase, EC 4.2.1.59
   9-methyl-3-hydroxy-decanoyl-ACP => 9-methyl-trans-dec-2-enoyl-ACP + H2O  (cytosol)

14. 9-methyl-trans-dec-2-enoyl-ACPNAD+ oxidoreductase (A-specific), EC 1.3.1.9
   9-methyl-trans-dec-2-enoyl-ACP + H+ + NADH => 9-methyl-decanoyl-ACP + NAD+  (cytosol)
   Genes: HMPREF9982_RS10710

15. 9-methyl-decanoyl-ACPmalonyl-[acyl-carrier-protein] C-acyltransferase (decarboxylating), EC 2.3.1.41
   9-methyl-decanoyl-ACP + H+ + Malonyl-[acyl-carrier protein] => 11-methyl-3-oxo-dodecanoyl-ACP + acyl carrier protein + CO2  (cytosol)
   Genes: HMPREF9982_RS10760 and HMPREF9982_RS10765

16. 11-methyl-3-oxo-dodecanoyl-ACPNADP+ oxidoreductase, EC 1.1.1.100
   11-methyl-3-oxo-dodecanoyl-ACP + H+ + NADPH <=> 11-methyl-3-hydroxy-dodecanoyl-ACP + NADP+  (cytosol)
   Genes: HMPREF9982_RS11190 or HMPREF9982_RS02960

17. 11-methyl-3-hydroxy-dodecanoyl-ACP hydro-lyase, EC 4.2.1.59
   11-methyl-3-hydroxy-dodecanoyl-ACP => 11-methyl-trans-dodec-2-enoyl-ACP + H2O  (cytosol)

18. 11-methyl-trans-dodec-2-enoyl-ACPNAD+ oxidoreductase (A-specific), EC 1.3.1.9
   11-methyl-trans-dodec-2-enoyl-ACP + H+ + NADH => 11-methyl-dodecanoyl-ACP + NAD+  (cytosol)
   Genes: HMPREF9982_RS10710

19. 11-methyl-dodecanoyl-ACPmalonyl-[acyl-carrier-protein] C-acyltransferase (decarboxylating), EC 2.3.1.41
   11-methyl-dodecanoyl-ACP + H+ + Malonyl-[acyl-carrier protein] => 13-methyl-3-oxo-tetra-decanoyl-ACP + acyl carrier protein + CO2  (cytosol)
   Genes: HMPREF9982_RS10760 and HMPREF9982_RS10765

20. 13-methyl-3-oxo-tetra-decanoyl-ACPNADP+ oxidoreductase, EC 1.1.1.100
   13-methyl-3-oxo-tetra-decanoyl-ACP + H+ + NADPH <=> 13-methyl-3-hydroxy-tetra-decanoyl-ACP + NADP+  (cytosol)
   Genes: HMPREF9982_RS02960 or HMPREF9982_RS11190

21. 13-methyl-3-hydroxy-tetra-decanoyl-ACP hydro-lyase, EC 4.2.1.59
   13-methyl-3-hydroxy-tetra-decanoyl-ACP => 13-methyl-trans-tetra-dec-2-enoyl-ACP + H2O  (cytosol)

22. 13-methyl-trans-tetra-dec-2-enoyl-ACPNAD+ oxidoreductase (A-specific), EC 1.3.1.9
   13-methyl-trans-tetra-dec-2-enoyl-ACP + H+ + NADH => 13-methyl-tetra-decanoyl-ACP + NAD+  (cytosol)
   Genes: HMPREF9982_RS10710

23. 13-methyl-tetra-decanoyl-ACPmalonyl-[acyl-carrier-protein] C-acyltransferase (decarboxylating), EC 2.3.1.41
   13-methyl-tetra-decanoyl-ACP + H+ + Malonyl-[acyl-carrier protein] => 15-methyl-3-oxo-hexa-decanoyl-ACP + acyl carrier protein + CO2  (cytosol)
   Genes: HMPREF9982_RS10760 and HMPREF9982_RS10765

24. 15-methyl-3-oxo-hexa-decanoyl-ACPNADP+ oxidoreductase, EC 1.1.1.100
   15-methyl-3-oxo-hexa-decanoyl-ACP + H+ + NADPH <=> 15-methyl-3-hydroxy-hexa-decanoyl-ACP + NADP+  (cytosol)
   Genes: HMPREF9982_RS11190 or HMPREF9982_RS02960

25. 15-methyl-3-hydroxy-hexa-decanoyl-ACP hydro-lyase, EC 4.2.1.59
   15-methyl-3-hydroxy-hexa-decanoyl-ACP => 15-methyl-trans-hexa-dec-2-enoyl-ACP + H2O  (cytosol)

26. 15-methyl-trans-hexa-dec-2-enoyl-ACPNAD+ oxidoreductase (A-specific), EC 1.3.1.9
   15-methyl-trans-hexa-dec-2-enoyl-ACP + H+ + NADH => 15-methyl-hexa-decanoyl-ACP + NAD+  (cytosol)
   Genes: HMPREF9982_RS10710

27. 4-methyl-3-oxo-hexanoyl-ACPmalonyl-[acyl-carrier-protein] C-acyltransferase (decarboxylating), EC 2.3.1.41
   2-methylbutanoyl-ACP,2-methylbutyryl-ACP + H+ + Malonyl-[acyl-carrier protein] => 4-methyl-3-oxo-hexanoyl-ACP + acyl carrier protein + CO2  (cytosol)
   Genes: HMPREF9982_RS10765 and HMPREF9982_RS10760

28. 4-methyl-3-oxo-hexanoyl-ACPNADP+ oxidoreductase, EC 1.1.1.100
   4-methyl-3-oxo-hexanoyl-ACP + H+ + NADPH <=> 4-methyl-3-hydroxy-hexanoyl-ACP + NADP+  (cytosol)
   Genes: HMPREF9982_RS02960 or HMPREF9982_RS11190

29. 4-methyl-3-hydroxy-hexanoyl-ACP hydro-lyase, EC 4.2.1.59
   4-methyl-3-hydroxy-hexanoyl-ACP => 4-methyl-trans-hex-2-enoyl-ACP + H2O  (cytosol)

30. 4-methyl-trans-hex-2-enoyl-ACPNAD+ oxidoreductase (A-specific), EC 1.3.1.9
   4-methyl-trans-hex-2-enoyl-ACP + H+ + NADH => 4-methyl-hexanoyl-ACP + NAD+  (cytosol)
   Genes: HMPREF9982_RS10710

31. 4-methyl-hexanoyl-ACPmalonyl-[acyl-carrier-protein] C-acyltransferase (decarboxylating), EC 2.3.1.41
   4-methyl-hexanoyl-ACP + H+ + Malonyl-[acyl-carrier protein] => 6-methyl-3-oxo-octanoyl-ACP + acyl carrier protein + CO2  (cytosol)
   Genes: HMPREF9982_RS10760 and HMPREF9982_RS10765

32. 6-methyl-3-oxo-octanoyl-ACPNADP+ oxidoreductase, EC 1.1.1.100
   6-methyl-3-oxo-octanoyl-ACP + H+ + NADPH <=> 6-methyl-3-hydroxy-octanoyl-ACP + NADP+  (cytosol)
   Genes: HMPREF9982_RS02960 or HMPREF9982_RS11190

33. 6-methyl-3-hydroxy-octanoyl-ACP hydro-lyase, EC 4.2.1.59
   6-methyl-3-hydroxy-octanoyl-ACP => 6-methyl-trans-oct-2-enoyl-ACP + H2O  (cytosol)

34. 6-methyl-trans-oct-2-enoyl-ACPNAD+ oxidoreductase (A-specific), EC 1.3.1.9
   6-methyl-trans-oct-2-enoyl-ACP + H+ + NADH => 6-methyl-octanoyl-ACP + NAD+  (cytosol)
   Genes: HMPREF9982_RS10710

35. 6-methyl-octanoyl-ACPmalonyl-[acyl-carrier-protein] C-acyltransferase (decarboxylating), EC 2.3.1.41
   6-methyl-octanoyl-ACP + H+ + Malonyl-[acyl-carrier protein] => 8-methyl-3-oxo-decanoyl-ACP + acyl carrier protein + CO2  (cytosol)
   Genes: HMPREF9982_RS10765 and HMPREF9982_RS10760

36. 8-methyl-3-oxo-decanoyl-ACPNADP+ oxidoreductase, EC 1.1.1.100
   8-methyl-3-oxo-decanoyl-ACP + H+ + NADPH <=> 8-methyl-3-hydroxy-decanoyl-ACP + NADP+  (cytosol)
   Genes: HMPREF9982_RS11190 or HMPREF9982_RS02960

37. 8-methyl-3-hydroxy-decanoyl-ACP hydro-lyase, EC 4.2.1.59
   8-methyl-3-hydroxy-decanoyl-ACP => 8-methyl-trans-dec-2-enoyl-ACP + H2O  (cytosol)

38. 8-methyl-trans-dec-2-enoyl-ACPNAD+ oxidoreductase (A-specific), EC 1.3.1.9
   8-methyl-trans-dec-2-enoyl-ACP + H+ + NADH => 8-methyl-decanoyl-ACP + NAD+  (cytosol)
   Genes: HMPREF9982_RS10710

39. 8-methyl-decanoyl-ACPmalonyl-[acyl-carrier-protein] C-acyltransferase (decarboxylating), EC 2.3.1.41
   8-methyl-decanoyl-ACP + H+ + Malonyl-[acyl-carrier protein] => 10-methyl-3-oxo-dodecanoyl-ACP + acyl carrier protein + CO2  (cytosol)
   Genes: HMPREF9982_RS10760 and HMPREF9982_RS10765

40. 10-methyl-3-oxo-dodecanoyl-ACPNADP+ oxidoreductase, EC 1.1.1.100
   10-methyl-3-oxo-dodecanoyl-ACP + H+ + NADPH <=> 10-methyl-3-hydroxy-dodecanoyl-ACP + NADP+  (cytosol)
   Genes: HMPREF9982_RS02960 or HMPREF9982_RS11190

41. 10-methyl-3-hydroxy-dodecanoyl-ACP hydro-lyase, EC 4.2.1.59
   10-methyl-3-hydroxy-dodecanoyl-ACP => 10-methyl-trans-dodec-2-enoyl-ACP + H2O  (cytosol)

42. 10-methyl-trans-dodec-2-enoyl-ACPNAD+ oxidoreductase (A-specific), EC 1.3.1.9
   10-methyl-trans-dodec-2-enoyl-ACP + H+ + NADH => 10-methyl-dodecanoyl-ACP + NAD+  (cytosol)
   Genes: HMPREF9982_RS10710

43. 10-methyl-dodecanoyl-ACPmalonyl-[acyl-carrier-protein] C-acyltransferase (decarboxylating), EC 2.3.1.41
   10-methyl-dodecanoyl-ACP + H+ + Malonyl-[acyl-carrier protein] => 12-methyl-3-oxo-tetra-decanoyl-ACP + acyl carrier protein + CO2  (cytosol)
   Genes: HMPREF9982_RS10760 and HMPREF9982_RS10765

44. 12-methyl-3-oxo-tetra-decanoyl-ACPNADP+ oxidoreductase, EC 1.1.1.100
   12-methyl-3-oxo-tetra-decanoyl-ACP + H+ + NADPH <=> 12-methyl-3-hydroxy-tetra-decanoyl-ACP + NADP+  (cytosol)
   Genes: HMPREF9982_RS11190 or HMPREF9982_RS02960

45. 12-methyl-3-hydroxy-tetra-decanoyl-ACP hydro-lyase, EC 4.2.1.59
   12-methyl-3-hydroxy-tetra-decanoyl-ACP => 12-methyl-trans-tetra-dec-2-enoyl-ACP + H2O  (cytosol)

46. 12-methyl-trans-tetra-dec-2-enoyl-ACPNAD+ oxidoreductase (A-specific), EC 1.3.1.9
   12-methyl-trans-tetra-dec-2-enoyl-ACP + H+ + NADH => 12-methyl-tetra-decanoyl-ACP + NAD+  (cytosol)
   Genes: HMPREF9982_RS10710

47. 12-methyl-tetra-decanoyl-ACPmalonyl-[acyl-carrier-protein] C-acyltransferase (decarboxylating), EC 2.3.1.41
   12-methyl-tetra-decanoyl-ACP + H+ + Malonyl-[acyl-carrier protein] => 14-methyl-3-oxo-hexa-decanoyl-ACP + acyl carrier protein + CO2  (cytosol)
   Genes: HMPREF9982_RS10760 and HMPREF9982_RS10765

48. 14-methyl-3-oxo-hexa-decanoyl-ACPNADP+ oxidoreductase, EC 1.1.1.100
   14-methyl-3-oxo-hexa-decanoyl-ACP + H+ + NADPH <=> 14-methyl-3-hydroxy-hexa-decanoyl-ACP + NADP+  (cytosol)
   Genes: HMPREF9982_RS11190 or HMPREF9982_RS02960

49. 14-methyl-3-hydroxy-hexa-decanoyl-ACP hydro-lyase, EC 4.2.1.59
   14-methyl-3-hydroxy-hexa-decanoyl-ACP => 14-methyl-trans-hexa-dec-2-enoyl-ACP + H2O  (cytosol)

50. 14-methyl-trans-hexa-dec-2-enoyl-ACPNAD+ oxidoreductase (A-specific), EC 1.3.1.9
   14-methyl-trans-hexa-dec-2-enoyl-ACP + H+ + NADH => 14-methyl-hexa-decanoyl-ACP + NAD+  (cytosol)
   Genes: HMPREF9982_RS10710

51. 10-methyl-trans-undec-2-enoyl-ACPNAD+ oxidoreductase (A-specific), EC 1.3.1.9
   10-methyl-trans-undec-2-enoyl-ACP + H+ + NADH => 10-methyl-undecanoyl-ACP + NAD+  (cytosol)
   Genes: HMPREF9982_RS10710

52. 10-methyl-undecanoyl-ACPmalonyl-[acyl-carrier-protein] C-acyltransferase (decarboxylating), EC 2.3.1.41
   10-methyl-undecanoyl-ACP + H+ + Malonyl-[acyl-carrier protein] => 12-methyl-3-oxo-tridecanoyl-ACP + acyl carrier protein + CO2  (cytosol)
   Genes: HMPREF9982_RS10760 and HMPREF9982_RS10765

53. 12-methyl-3-oxo-tridecanoyl-ACPNADP+ oxidoreductase, EC 1.1.1.100
   12-methyl-3-oxo-tridecanoyl-ACP + H+ + NADPH <=> 12-methyl-3-hydroxy-tridecanoyl-ACP + NADP+  (cytosol)
   Genes: HMPREF9982_RS11190 or HMPREF9982_RS02960

54. 12-methyl-trans-tridec-2-enoyl-ACPNAD+ oxidoreductase (A-specific), EC 1.3.1.9
   12-methyl-trans-tridec-2-enoyl-ACP + H+ + NADH => 12-methyl-tridecanoyl-ACP + NAD+  (cytosol)
   Genes: HMPREF9982_RS10710

55. 12-methyl-tridecanoyl-ACPmalonyl-[acyl-carrier-protein] C-acyltransferase (decarboxylating), EC 2.3.1.41
   12-methyl-tridecanoyl-ACP + H+ + Malonyl-[acyl-carrier protein] => 14-methyl-3-oxo-pentadecanoyl-ACP + acyl carrier protein + CO2  (cytosol)
   Genes: HMPREF9982_RS10765 and HMPREF9982_RS10760

56. 14-methyl-3-oxo-pentadecanoyl-ACPNADP+ oxidoreductase, EC 1.1.1.100
   14-methyl-3-oxo-pentadecanoyl-ACP + H+ + NADPH <=> 14-methyl-3-hydroxy-pentadecanoyl-ACP + NADP+  (cytosol)
   Genes: HMPREF9982_RS11190 or HMPREF9982_RS02960

57. 14-methyl-trans-pentadec-2-enoyl-ACPNAD+ oxidoreductase (A-specific), EC 1.3.1.9
   14-methyl-trans-pentadec-2-enoyl-ACP + H+ + NADH => 14-methyl-pentadecanoyl-ACP + NAD+  (cytosol)
   Genes: HMPREF9982_RS10710

58. 4-methyl-trans-pent-2-enoyl-ACPNAD+ oxidoreductase (A-specific), EC 1.3.1.9
   4-methyl-trans-pent-2-enoyl-ACP + H+ + NADH => 4-methyl-pentanoyl-ACP + NAD+  (cytosol)
   Genes: HMPREF9982_RS10710

59. 4-methyl-pentanoyl-ACPmalonyl-[acyl-carrier-protein] C-acyltransferase (decarboxylating), EC 2.3.1.41
   4-methyl-pentanoyl-ACP + H+ + Malonyl-[acyl-carrier protein] => 6-methyl-3-oxo-heptanoyl-ACP + acyl carrier protein + CO2  (cytosol)
   Genes: HMPREF9982_RS10765 and HMPREF9982_RS10760

60. 6-methyl-3-oxo-heptanoyl-ACPNADP+ oxidoreductase, EC 1.1.1.100
   6-methyl-3-oxo-heptanoyl-ACP + H+ + NADPH <=> 6-methyl-3-hydroxy-heptanoyl-ACP + NADP+  (cytosol)
   Genes: HMPREF9982_RS11190 or HMPREF9982_RS02960

61. 6-methyl-trans-hept-2-enoyl-ACPNAD+ oxidoreductase (A-specific), EC 1.3.1.9
   6-methyl-trans-hept-2-enoyl-ACP + H+ + NADH => 6-methyl-heptanoyl-ACP + NAD+  (cytosol)
   Genes: HMPREF9982_RS10710

62. 6-methyl-heptanoyl-ACPmalonyl-[acyl-carrier-protein] C-acyltransferase (decarboxylating), EC 2.3.1.41
   6-methyl-heptanoyl-ACP + H+ + Malonyl-[acyl-carrier protein] => 8-methyl-3-oxo-nonanoyl-ACP + acyl carrier protein + CO2  (cytosol)
   Genes: HMPREF9982_RS10765 and HMPREF9982_RS10760

63. 8-methyl-3-oxo-nonanoyl-ACPNADP+ oxidoreductase, EC 1.1.1.100
   8-methyl-3-oxo-nonanoyl-ACP + H+ + NADPH <=> 8-methyl-3-hydroxy-nonanoyl-ACP + NADP+  (cytosol)
   Genes: HMPREF9982_RS11190 or HMPREF9982_RS02960

64. 8-methyl-trans-non-2-enoyl-ACPNAD+ oxidoreductase (A-specific), EC 1.3.1.9
   8-methyl-trans-non-2-enoyl-ACP + H+ + NADH => 8-methyl-nonanoyl-ACP + NAD+  (cytosol)
   Genes: HMPREF9982_RS10710

65. 8-methyl-nonanoyl-ACPmalonyl-[acyl-carrier-protein] C-acyltransferase (decarboxylating), EC 2.3.1.41
   8-methyl-nonanoyl-ACP + H+ + Malonyl-[acyl-carrier protein] => 10-methyl-3-oxo-undecanoyl-ACP + acyl carrier protein + CO2  (cytosol)
   Genes: HMPREF9982_RS10765 and HMPREF9982_RS10760

66. 10-methyl-3-oxo-undecanoyl-ACPNADP+ oxidoreductase, EC 1.1.1.100
   10-methyl-3-oxo-undecanoyl-ACP + H+ + NADPH <=> 10-methyl-3-hydroxy-undecanoyl-ACP + NADP+  (cytosol)
   Genes: HMPREF9982_RS11190 or HMPREF9982_RS02960

67. 3-hydroxyacyl-CoA ((R)-3-hydroxybutanoyl-CoA), EC 4.2.1.55
   (R)-3-hydroxybutanoyl-CoA(4-) <=> crotonoyl-CoA(4-) + H2O  (cytosol)
   Genes: HMPREF9982_RS01460

68. Fatty-Acid- Coenzyme A Ligase (Tetradecanoate), EC 6.2.1.3
   ATP + CoA + tetradecanoate (n-C14:0) => AMP + Diphosphate + Tetradecanoyl-CoA (n-C14:0CoA)  (cytosol)
   Genes: HMPREF9982_RS08015 or HMPREF9982_RS01770 or EQW00_RS10915 [WP_002438725.1]

69. C160 Fatty Acid Activation, EC 6.2.1.3
   ATP + CoA + Hexadecanoate (n-C16:0) => AMP + Palmitoyl-CoA (n-C16:0CoA) + Diphosphate  (cytosol)
   Genes: EQW00_RS10915 [WP_002438725.1] or HMPREF9982_RS01770 or HMPREF9982_RS08015

70. Fatty-Acid- Coenzyme A Ligase (Hexadecenoate)
   ATP + CoA + Hexadecenoate (n-C16:1) <=> AMP + Hexadecenoyl-CoA (n-C16:1CoA) + Diphosphate  (cytosol)
   Genes: HMPREF9982_RS01770 or EQW00_RS10915 [WP_002438725.1] or HMPREF9982_RS08015

71. C180 Fatty Acid Activation, EC 6.2.1.3
   ATP + CoA + octadecanoate (n-C18:0) => AMP + Diphosphate + Stearoyl-CoA (n-C18:0CoA)  (cytosol)
   Genes: EQW00_RS10915 [WP_002438725.1] or HMPREF9982_RS01770 or HMPREF9982_RS08015

72. C181 Fatty Acid Activation, EC 6.2.1.3
   ATP + CoA + octadecenoate (n-C18:1) => AMP + Octadecenoyl-CoA (n-C18:1CoA) + Diphosphate  (cytosol)
   Genes: HMPREF9982_RS08015 or EQW00_RS10915 [WP_002438725.1] or HMPREF9982_RS01770

73. fatty-acid--CoA ligase (ANTEISO15), EC 6.2.1.3
   ATP + CoA + Fatty acid (Anteiso-C15:0) <=> fa4coa,Anteiso-C15:0 CoA Anteisopentadecanoyl-CoA + AMP + Diphosphate  (cytosol)
   Genes: HMPREF9982_RS01770 or EQW00_RS10915 [WP_002438725.1] or HMPREF9982_RS08015

74. fatty-acid--CoA ligase (ANTEISO17), EC 6.2.1.3
   ATP + CoA + Fatty acid (Anteiso-C17:0) <=> fa12coa,Anteiso-C17:0 CoA Anteisoheptadecanoyl-CoA + AMP + Diphosphate  (cytosol)
   Genes: EQW00_RS10915 [WP_002438725.1] or HMPREF9982_RS01770 or HMPREF9982_RS08015

75. fatty-acid--CoA ligase (ISO14), EC 6.2.1.3
   ATP + CoA + Fatty acid (Iso-C14:0) <=> AMP + fa1coa,Iso-C14:0 CoA Isotetradecanoyl-CoA + Diphosphate  (cytosol)
   Genes: HMPREF9982_RS08015 or EQW00_RS10915 [WP_002438725.1] or HMPREF9982_RS01770

76. fatty-acid--CoA ligase (ISO15), EC 6.2.1.3
   ATP + CoA + Fatty acid (Iso-C15:0) <=> AMP + fa3coa,Iso-C15:0 CoA Isopentadecanoyl-CoA + Diphosphate  (cytosol)
   Genes: HMPREF9982_RS08015 or EQW00_RS10915 [WP_002438725.1] or HMPREF9982_RS01770

77. fatty-acid--CoA ligase (ISO16), EC 6.2.1.3
   ATP + CoA + Fatty acid (iso-C16:0) <=> AMP + fa6coa,Iso-C16:0 CoA Isohexadecanoyl-CoA + Diphosphate  (cytosol)
   Genes: HMPREF9982_RS08015 or HMPREF9982_RS01770 or EQW00_RS10915 [WP_002438725.1]

78. fatty-acid--CoA ligase (ISO17), EC 6.2.1.3
   ATP + CoA + Fatty acid (Iso-C17:0) <=> AMP + fa11coa, Iso-C17:0 CoA Isoheptadecanoyl-CoA + Diphosphate  (cytosol)
   Genes: HMPREF9982_RS01770 or EQW00_RS10915 [WP_002438725.1] or HMPREF9982_RS08015

79. 3-hydroxyacyl-CoA dehydrogenase (acetoacetyl-CoA), EC 1.1.1.35
   Acetoacetyl-CoA + H+ + NADH <=> (S)-3-hydroxybutanoyl-CoA(4-) + NAD+  (cytosol)
   Genes: (unknown gene and (HMPREF9982_RS06895 or HMPREF9982_RS01455 or EQW00_RS03020 [WP_002438397.1])) or (EQW00_RS03020 [WP_002438397.1] or HMPREF9982_RS01455 or HMPREF9982_RS06895)

80. 3-hydroxyacyl-CoA dehydrogenase (3-oxohexanoyl-CoA), EC 1.1.1.35
   3-Oxohexanoyl-CoA + H+ + NADH <=> (S)-3-Hydroxyhexanoyl-CoA + NAD+  (cytosol)
   Genes: ((HMPREF9982_RS06895 or HMPREF9982_RS01455 or EQW00_RS03020 [WP_002438397.1]) and unknown gene) or (HMPREF9982_RS01455 or EQW00_RS03020 [WP_002438397.1] or HMPREF9982_RS06895)

81. 3-hydroxyacyl-CoA dehydrogenase (3-oxooctanoyl-CoA), EC 1.1.1.35
   3-Oxooctanoyl-CoA + H+ + NADH <=> (S)-3-Hydroxyoctanoyl-CoA + NAD+  (cytosol)
   Genes: (unknown gene and (HMPREF9982_RS01455 or EQW00_RS03020 [WP_002438397.1] or HMPREF9982_RS06895)) or (HMPREF9982_RS01455 or EQW00_RS03020 [WP_002438397.1] or HMPREF9982_RS06895)

82. 3-hydroxyacyl-CoA dehydrogenase (3-oxodecanoyl-CoA), EC 1.1.1.35
   3-Oxodecanoyl-CoA + H+ + NADH <=> (S)-3-Hydroxydecanoyl-CoA + NAD+  (cytosol)
   Genes: (unknown gene and (HMPREF9982_RS01455 or EQW00_RS03020 [WP_002438397.1] or HMPREF9982_RS06895)) or (HMPREF9982_RS01455 or EQW00_RS03020 [WP_002438397.1] or HMPREF9982_RS06895)

83. 3-hydroxyacyl-CoA dehydrogenase (3-oxododecanoyl-CoA), EC 1.1.1.35
   3-Oxododecanoyl-CoA + H+ + NADH <=> (S)-3-Hydroxydodecanoyl-CoA + NAD+  (cytosol)
   Genes: ((HMPREF9982_RS06895 or EQW00_RS03020 [WP_002438397.1] or HMPREF9982_RS01455) and unknown gene) or (EQW00_RS03020 [WP_002438397.1] or HMPREF9982_RS01455 or HMPREF9982_RS06895)

84. 3-hydroxyacyl-CoA dehydrogenase (3-oxotetradecanoyl-CoA), EC 1.1.1.35
   3-Oxotetradecanoyl-CoA + H+ + NADH <=> (S)-3-Hydroxytetradecanoyl-CoA + NAD+  (cytosol)
   Genes: (unknown gene and (HMPREF9982_RS06895 or EQW00_RS03020 [WP_002438397.1] or HMPREF9982_RS01455)) or (EQW00_RS03020 [WP_002438397.1] or HMPREF9982_RS01455 or HMPREF9982_RS06895)

85. 3-hydroxyacyl-CoA dehydrogenase (3-oxohexadecanoyl-CoA), EC 1.1.1.35
   3-oxopalmitoyl-CoA(4-) + H+ + NADH <=> (S)-3-Hydroxyhexadecanoyl-CoA + NAD+  (cytosol)
   Genes: (unknown gene and (HMPREF9982_RS06895 or EQW00_RS03020 [WP_002438397.1] or HMPREF9982_RS01455)) or (EQW00_RS03020 [WP_002438397.1] or HMPREF9982_RS01455 or HMPREF9982_RS06895)

86. 3-hydroxyacyl-CoA dehydrogenase (2-Methylacetoacetyl-CoA), EC 1.1.1.35
   (2S,3S)-3-hydroxy-2-methylbutanoyl-CoA(4-) + NAD+ <=> 2-methylacetoacetyl-CoA(4-) + H+ + NADH  (cytosol)
   Genes: (unknown gene and (HMPREF9982_RS06895 or HMPREF9982_RS01455 or EQW00_RS03020 [WP_002438397.1])) or (HMPREF9982_RS06895 or HMPREF9982_RS01455 or EQW00_RS03020 [WP_002438397.1])

87. 3-hydroxyadipyl-CoA dehydrogenase (NADH), EC 1.1.1.35
   (3S)-3-Hydroxyadipyl-CoA + NAD+ => H+ + NADH + 3-Oxoadipyl-CoA  (cytosol)
   Genes: (unknown gene and (HMPREF9982_RS01455 or EQW00_RS03020 [WP_002438397.1] or HMPREF9982_RS06895)) or (HMPREF9982_RS01455 or EQW00_RS03020 [WP_002438397.1] or HMPREF9982_RS06895)

88. beta-ketoacyl-ACP synthase, EC 2.3.1.41
   Acetyl-ACP + H+ + Malonyl-[acyl-carrier protein] => acyl carrier protein + Acetoacetyl-ACP + CO2  (cytosol)
   Genes: HMPREF9982_RS10765 and HMPREF9982_RS10760

89. 3-oxoacyl-[acyl-carrier-protein] reductase (n-C4:0), EC 1.1.1.100
   Acetoacetyl-ACP + H+ + NADPH <=> (3R)-3-Hydroxyacyl-[acyl-carrier protein] + NADP+  (cytosol)
   Genes: HMPREF9982_RS11190 or HMPREF9982_RS02960

90. 3-hydroxyacyl-[acyl-carrier-protein] dehydratase (n-C4:0), EC 4.2.1.59
   (3R)-3-Hydroxyacyl-[acyl-carrier protein] => But-2-enoyl-[acyl-carrier protein] + H2O  (cytosol)

91. enoyl-[acyl-carrier-protein] reductase (NADH) (n-C4:0), EC 1.3.1.9
   But-2-enoyl-[acyl-carrier protein] + H+ + NADH => Butyryl-ACP (n-C4:0ACP) + NAD+  (cytosol)
   Genes: HMPREF9982_RS10710

92. 3-oxoacyl-[acyl-carrier-protein] synthase (n-C6:0), EC 2.3.1.41
   Butyryl-ACP (n-C4:0ACP) + H+ + Malonyl-[acyl-carrier protein] => 3-Oxohexanoyl-[acyl-carrier protein] + acyl carrier protein + CO2  (cytosol)
   Genes: HMPREF9982_RS10765 and HMPREF9982_RS10760

93. 3-oxoacyl-[acyl-carrier-protein] reductase (n-C6:0), EC 1.1.1.100
   3-Oxohexanoyl-[acyl-carrier protein] + H+ + NADPH <=> (R)-3-Hydroxyhexanoyl-[acyl-carrier protein] + NADP+  (cytosol)
   Genes: HMPREF9982_RS02960 or HMPREF9982_RS11190

94. 3-hydroxyacyl-[acyl-carrier-protein] dehydratase (n-C6:0), EC 4.2.1.59
   (R)-3-Hydroxyhexanoyl-[acyl-carrier protein] => H2O + trans-Hex-2-enoyl-[acyl-carrier protein]  (cytosol)

95. enoyl-[acyl-carrier-protein] reductase (NADH) (n-C6:0), EC 1.3.1.9
   H+ + NADH + trans-Hex-2-enoyl-[acyl-carrier protein] => Hexanoyl-ACP (n-C6:0ACP) + NAD+  (cytosol)
   Genes: HMPREF9982_RS10710

96. 3-oxoacyl-[acyl-carrier-protein] synthase (n-C8:0), EC 2.3.1.41
   H+ + Hexanoyl-ACP (n-C6:0ACP) + Malonyl-[acyl-carrier protein] => 3-Oxooctanoyl-[acyl-carrier protein] + acyl carrier protein + CO2  (cytosol)
   Genes: HMPREF9982_RS10760 and HMPREF9982_RS10765

97. 3-oxoacyl-[acyl-carrier-protein] reductase (n-C8:0), EC 1.1.1.100
   3-Oxooctanoyl-[acyl-carrier protein] + H+ + NADPH <=> (R)-3-Hydroxyoctanoyl-[acyl-carrier protein] + NADP+  (cytosol)
   Genes: HMPREF9982_RS02960 or HMPREF9982_RS11190

98. 3-hydroxyacyl-[acyl-carrier-protein] dehydratase (n-C8:0), EC 4.2.1.59
   (R)-3-Hydroxyoctanoyl-[acyl-carrier protein] => H2O + trans-Oct-2-enoyl-[acyl-carrier protein]  (cytosol)

99. enoyl-[acyl-carrier-protein] reductase (NADH) (n-C8:0), EC 1.3.1.9
   H+ + NADH + trans-Oct-2-enoyl-[acyl-carrier protein] => NAD+ + Octanoyl-ACP (n-C8:0ACP)  (cytosol)
   Genes: HMPREF9982_RS10710

100. 3-oxoacyl-[acyl-carrier-protein] synthase (n-C10:0), EC 2.3.1.41
   H+ + Malonyl-[acyl-carrier protein] + Octanoyl-ACP (n-C8:0ACP) => 3-Oxodecanoyl-[acyl-carrier protein] + acyl carrier protein + CO2  (cytosol)
   Genes: HMPREF9982_RS10765 and HMPREF9982_RS10760

101. 3-oxoacyl-[acyl-carrier-protein] reductase (n-C10:0), EC 1.1.1.100
   3-Oxodecanoyl-[acyl-carrier protein] + H+ + NADPH <=> (R)-3-Hydroxydecanoyl-[acyl-carrier protein] + NADP+  (cytosol)
   Genes: HMPREF9982_RS11190 or HMPREF9982_RS02960

102. 3-hydroxyacyl-[acyl-carrier-protein] dehydratase (n-C10:0), EC 4.2.1.59
   (R)-3-Hydroxydecanoyl-[acyl-carrier protein] => H2O + trans-Dec-2-enoyl-[acyl-carrier protein]  (cytosol)

103. enoyl-[acyl-carrier-protein] reductase (NADH) (n-C10:0), EC 1.3.1.9
   H+ + NADH + trans-Dec-2-enoyl-[acyl-carrier protein] => Decanoyl-ACP (n-C10:0ACP) + NAD+  (cytosol)
   Genes: HMPREF9982_RS10710

104. 3-oxoacyl-[acyl-carrier-protein] synthase (n-C12:0), EC 2.3.1.41
   Decanoyl-ACP (n-C10:0ACP) + H+ + Malonyl-[acyl-carrier protein] => 3-Oxododecanoyl-[acyl-carrier protein] + acyl carrier protein + CO2  (cytosol)
   Genes: HMPREF9982_RS10765 and HMPREF9982_RS10760

105. 3-oxoacyl-[acyl-carrier-protein] reductase (n-C12:0), EC 1.1.1.100
   3-Oxododecanoyl-[acyl-carrier protein] + H+ + NADPH <=> (R)-3-Hydroxydodecanoyl-[acyl-carrier protein] + NADP+  (cytosol)
   Genes: HMPREF9982_RS11190 or HMPREF9982_RS02960

106. 3-hydroxyacyl-[acyl-carrier-protein] dehydratase (n-C12:0), EC 4.2.1.59
   (R)-3-Hydroxydodecanoyl-[acyl-carrier protein] => H2O + trans-Dodec-2-enoyl-[acyl-carrier protein]  (cytosol)

107. enoyl-[acyl-carrier-protein] reductase (NADH) (n-C12:0), EC 1.3.1.9
   H+ + NADH + trans-Dodec-2-enoyl-[acyl-carrier protein] => Dodecanoyl-ACP (n-C12:0ACP) + NAD+  (cytosol)
   Genes: HMPREF9982_RS10710

108. 3-oxoacyl-[acyl-carrier-protein] synthase (n-C14:0), EC 2.3.1.41
   Dodecanoyl-ACP (n-C12:0ACP) + H+ + Malonyl-[acyl-carrier protein] => 3-Oxotetradecanoyl-[acyl-carrier protein] + acyl carrier protein + CO2  (cytosol)
   Genes: HMPREF9982_RS10765 and HMPREF9982_RS10760

109. 3-oxoacyl-[acyl-carrier-protein] reductase (n-C14:0), EC 1.1.1.100
   3-Oxotetradecanoyl-[acyl-carrier protein] + H+ + NADPH <=> (R)-3-Hydroxytetradecanoyl-[acyl-carrier protein] + NADP+  (cytosol)
   Genes: HMPREF9982_RS11190 or HMPREF9982_RS02960

110. 3-hydroxyacyl-[acyl-carrier-protein] dehydratase (n-C14:0), EC 4.2.1.59
   (R)-3-Hydroxytetradecanoyl-[acyl-carrier protein] => H2O + trans-Tetradec-2-enoyl-[acyl-carrier protein]  (cytosol)

111. enoyl-[acyl-carrier-protein] reductase (NADH) (n-C14:0), EC 1.3.1.9
   H+ + NADH + trans-Tetradec-2-enoyl-[acyl-carrier protein] => Myristoyl-ACP (n-C14:0ACP) + NAD+  (cytosol)
   Genes: HMPREF9982_RS10710

112. 3-oxoacyl-[acyl-carrier-protein] synthase (n-C16:0), EC 2.3.1.41
   H+ + Malonyl-[acyl-carrier protein] + Myristoyl-ACP (n-C14:0ACP) => 3-Oxohexadecanoyl-[acyl-carrier protein] + acyl carrier protein + CO2  (cytosol)
   Genes: HMPREF9982_RS10765 and HMPREF9982_RS10760

113. 3-oxoacyl-[acyl-carrier-protein] reductase (n-C16:0), EC 1.1.1.100
   3-Oxohexadecanoyl-[acyl-carrier protein] + H+ + NADPH <=> R-3-hydroxypalmitoyl-[acyl-carrier protein] + NADP+  (cytosol)
   Genes: HMPREF9982_RS02960 or HMPREF9982_RS11190

114. 3-hydroxyacyl-[acyl-carrier-protein] dehydratase (n-C16:0), EC 4.2.1.59
   R-3-hydroxypalmitoyl-[acyl-carrier protein] => H2O + trans-Hexadec-2-enoyl-[acyl-carrier protein]  (cytosol)

115. enoyl-[acyl-carrier-protein] reductase (NADH) (n-C16:0), EC 1.3.1.9
   H+ + NADH + trans-Hexadec-2-enoyl-[acyl-carrier protein] => NAD+ + Palmitoyl-ACP (n-C16:0ACP)  (cytosol)
   Genes: HMPREF9982_RS10710

116. 3-oxoacyl-[acyl-carrier-protein] synthase (n-C18:0), EC 2.3.1.41
   H+ + Malonyl-[acyl-carrier protein] + Palmitoyl-ACP (n-C16:0ACP) => 3-Oxooctadecanoyl-[acyl-carrier protein] + acyl carrier protein + CO2  (cytosol)
   Genes: HMPREF9982_RS10765 and HMPREF9982_RS10760

117. 3-oxoacyl-[acyl-carrier-protein] reductase (n-C18:0), EC 1.1.1.100
   3-Oxooctadecanoyl-[acyl-carrier protein] + H+ + NADPH <=> (R)-3-Hydroxyoctadecanoyl-[acyl-carrier protein] + NADP+  (cytosol)
   Genes: HMPREF9982_RS02960 or HMPREF9982_RS11190

118. 3-hydroxyacyl-[acyl-carrier-protein] dehydratase (n-C18:0), EC 4.2.1.59
   (R)-3-Hydroxyoctadecanoyl-[acyl-carrier protein] => H2O + trans-octadec-2-enoyl-[acyl-carrier protein]  (cytosol)

119. enoyl-[acyl-carrier-protein] reductase (NADH) (n-C18:0), EC 1.3.1.9
   H+ + NADH + trans-octadec-2-enoyl-[acyl-carrier protein] => NAD+ + Octadecanoyl-ACP (n-C18:0ACP)  (cytosol)
   Genes: HMPREF9982_RS10710

120. Palmitoyl Coenzyme A Hydrolase
   arachidyl coenzyme A + H2O <=> arachidate + CoA + H+  (cytosol)
   Genes: WP_001831194.1

Genes: HMPREF9982_RS11190, HMPREF9982_RS02960, HMPREF9982_RS10765, HMPREF9982_RS10760, HMPREF9982_RS10710, HMPREF9982_RS01460, HMPREF9982_RS08015, HMPREF9982_RS01770, EQW00_RS10915, HMPREF9982_RS06895, HMPREF9982_RS01455, EQW00_RS03020, WP_001831194.1

Subsystem: Fatty acid synthesis